Glycine, serine, alanine, and threonine metabolism in Bacteroides uniformis CL03T00C23
Subsystem of AGORA2 Bacteroides uniformis CL03T00C23, a genome-scale metabolic model of Bacteroides uniformis CL03T00C23, version 2.01. It holds 20 reactions and 27 genes.

1. O3-Acetyl-L-serine acetate-lyase (adding 3,4-dihydroxypyridin-1-yl)
   3,4-Dihydroxypyridine + O-Acetyl-L-serine ⇌ 3-(3,4-Dihydroxypyridin-1-yl)-L-alanine + Acetate + 2 H+  (cytosol)
   Genes: HMPREF1072_RS16810

2. O3-acetyl-L-serine:pyrazole 1-(2-amino-2-carboxyethyl)transferase
   O-Acetyl-L-serine + Pyrazole ⇌ Acetate + beta-Pyrazol-1-ylalanine + H+  (cytosol)
   Genes: kdsA [WP_005828848.1]

3. aspartate kinase, irreversible
   L-aspartate + ATP → 4-Phospho-L-aspartate + ADP  (cytosol)
   Genes: 997889.3.194.peg or 997889.3.2023.peg or 997889.3.2123.peg

4. aspartate-semialdehyde dehydrogenase, EC 1.2.1.11
   L-Aspartate 4-semialdehyde + NADP+ + phosphate ⇌ 4-Phospho-L-aspartate + H+ + NADPH  (cytosol)
   Genes: 997889.3.1879_2.peg

5. Choline sulfate sulfohydrolase, EC 3.1.6.6
   Choline sulfate + H2O → Choline + H+ + sulfate  (cytosol)
   Genes: HMPREF1072_RS05935

6. glycerate dehydrogenase, EC 1.1.1.29
   H+ + 3-hydroxypyruvate + NADH ⇌ D-glycerate + NAD+  (cytosol)
   Genes: WP_005836435.1

7. homoserine dehydrogenase (NADH), EC 1.1.1.3
   L-homoserine + NAD+ ⇌ L-Aspartate 4-semialdehyde + H+ + NADH  (cytosol)
   Genes: 997889.3.2123_1.peg

8. homoserine dehydrogenase (NADPH), EC 1.1.1.3
   L-homoserine + NADP+ ⇌ L-Aspartate 4-semialdehyde + H+ + NADPH  (cytosol)
   Genes: 997889.3.2123.peg

9. homoserine kinase, EC 2.7.1.39
   ATP + L-homoserine → ADP + H+ + O-phosphonato-L-homoserine(2-)  (cytosol)
   Genes: 997889.3.2124_7.peg

10. Threonine Synthase, EC 4.2.3.1
   H2O + O-phosphonato-L-homoserine(2-) → phosphate + L-threonine  (cytosol)
   Genes: 997889.3.2125.peg

11. Threonine Aldolase, EC 4.1.2.5
   L-threonine ⇌ Acetaldehyde + Glycine  (cytosol)
   Genes: 997889.3.2663.peg

12. glycine-cleavage complex, EC 1.4.4.2
   Glycine + H+ + Lipoylprotein → S-Aminomethyldihydrolipoylprotein + CO2  (cytosol)
   Genes: HMPREF1072_RS15805

13. glycine cleavage complex, EC 2.1.2.10
   S-Aminomethyldihydrolipoylprotein + 5,6,7,8-Tetrahydrofolate → Dihydrolipolprotein + 5,10-Methylenetetrahydrofolate + Ammonium  (cytosol)
   Genes: (HMPREF1072_RS14055 and HMPREF1072_RS08310) or (HMPREF1072_RS05885 or WP_005833808.1)

14. glycine-cleavage complex, EC 1.8.1.4
   Dihydrolipolprotein + NAD+ → H+ + Lipoylprotein + NADH  (cytosol)
   Genes: HMPREF1072_RS06745 or (HMPREF1072_RS08310 and HMPREF1072_RS15805) or (HMPREF1072_RS08310 and unknown genes

15. Glycine Hydroxymethyltransferase, Reversible, EC 2.1.2.1
   L-serine + 5,6,7,8-Tetrahydrofolate ⇌ Glycine + H2O + 5,10-Methylenetetrahydrofolate  (cytosol)
   Genes: 997889.3.3794.peg

16. glycine C-acetyltransferase, EC 2.3.1.29
   Acetyl-CoA + Glycine ⇌ L-2-amino-3-oxobutanoic acid + CoA  (cytosol)
   Genes: 997889.3.191_4.peg or 997889.3.3959_5.peg or 997889.3.4255_4.peg

17. L-threonine dehydrogenase, EC 1.1.1.103
   NAD+ + L-threonine → L-2-amino-3-oxobutanoic acid + H+ + NADH  (cytosol)
   Genes: 997889.3.189.peg

18. 3-Phospho-D-glycerateNAD+ 2-oxidoreductase, EC 1.1.1.95
   3-Phospho-D-glycerate + NAD+ ⇌ 3-phosphonatooxypyruvate(3-) + H+ + NADH  (cytosol)
   Genes: 997889.3.3269.peg

19. Phosphoserine Transaminase, EC 2.6.1.52
   3-phosphonatooxypyruvate(3-) + L-glutamate → 2-Oxoglutarate + O-Phospho-L-serine  (cytosol)
   Genes: 997889.3.3268_2.peg or 997889.3.3495_5.peg

20. Phosphoserine Phosphatase (L-Serine), EC 3.1.3.3
   H2O + O-Phospho-L-serine → phosphate + L-serine  (cytosol)
   Genes: 997889.3.3934_4.peg